One subsystem of F_prausnitzii_A2165 (cumbof/muODE), a genome-scale metabolic model of an organism or community that the file does not name: 23 reactions and 4 genes.

1. ATP:acetate phosphotransferase, EC 2.7.2.1
   ATP + Acetate <-> ADP + Acetylphosphate  (cytosol)
   Genes: CP022479_1_2006

2. Ethanol:NAD+ oxidoreductase, EC 1.1.1.1
   NAD + Ethanol <-> H+ + NADH + Acetaldehyde  (cytosol)
   Genes: CP022479_1_1990 or CP022479_1_856

3. propanoyl-CoA:phosphate propanoyltransferase, EC 2.3.1.222
   Phosphate + Propionyl-CoA <-> CoA + Propionyl phosphate  (cytosol)
   Genes: CP022479_1_2804

4. ATP:propanoate phosphotransferase, EC 2.7.2.15, 2.7.2.1
   ATP + Propionate <-> ADP + Propionyl phosphate  (cytosol)
   Genes: CP022479_1_2006

5. Glycerol:NAD+ oxidoreductase, EC 1.1.1.1
   NAD + Glycerol <-> H+ + NADH + D-Glyceraldehyde  (cytosol)
   Genes: CP022479_1_1990 or CP022479_1_856

6. ATP:butanoate 1-phosphotransferase, EC 2.7.2.7, 2.7.2.1, 2.7.2.15, 2.7.2.14
   ATP + Butyrate <-> ADP + Butanoylphosphate  (cytosol)

7. Retinol:NAD+ oxidoreductase, EC 1.1.1.1
   NAD + Retinol <-> H+ + NADH + Retinal  (cytosol)
   Genes: CP022479_1_1990 or CP022479_1_856

8. (R)-Mevalonate:NAD+ oxidoreductase, EC 1.1.1.1
   NADH + Mevaldate -> NAD + Mevalonic acid  (cytosol)
   Genes: CP022479_1_1990 or CP022479_1_856

9. Propane-1,3-diol:NAD+ 1-oxidoreductase, EC 1.1.1.1
   H+ + NADH + Propanal <-> NAD + Optal  (cytosol)
   Genes: CP022479_1_1990 or CP022479_1_856

10. Phenylethylalcohol:NAD+ oxidoreductase, EC 1.1.1.1
   NAD + 2-phenylethanol <-> H+ + NADH + alpha-Tolualdehyde  (cytosol)
   Genes: CP022479_1_1990 or CP022479_1_856

11. ATP:branched-chain-fatty-acid 1-phosphotransferase, EC 2.7.2.7, 2.7.2.1, 2.7.2.15, 2.7.2.14
   H+ + ATP + Isobutyrate <-> ADP + 2-Methylpropionyl phosphate  (cytosol)

12. 4-Hydroxyphenylethanol:NAD+ oxidoreductase, EC 1.1.1.1
   NAD + Tyrosol <-> H+ + NADH + 4-Hydroxyphenylacetaldehyde  (cytosol)
   Genes: CP022479_1_1990 or CP022479_1_856

13. rxn03282, EC 1.1.1.1
   NAD + 5beta-Cholestane-3alpha,7alpha,26-triol <-> H+ + NADH + 3alpha,7alpha-Dihydroxy-5beta-cholestan-26-al  (cytosol)
   Genes: CP022479_1_1990 or CP022479_1_856

14. 3,4-Dihydroxyphenylethyleneglycol:NAD+ oxidoreductase, EC 1.1.1.1
   NAD + 3,4-Dihydroxyphenylethyleneglycol <-> H+ + NADH + 3,4-Dihydroxymandelaldehyde  (cytosol)
   Genes: CP022479_1_1990 or CP022479_1_856

15. 3-Methylbutanol:NAD(P) oxidoreductase, EC 1.1.1.1
   NAD + Isoamyl alcohol <-> H+ + NADH + 3-Methylbutanal  (cytosol)
   Genes: CP022479_1_1990 or CP022479_1_856

16. 1-hydroxymethylnaphthalene:NAD+ oxidoreductase, EC 1.1.1.1
   NAD + 1-Naphthalenemethanol <-> H+ + NADH + 1-Naphthaldehyde  (cytosol)
   Genes: CP022479_1_1990 or CP022479_1_856

17. (2-naphthyl)methanol:NAD+ oxidoreductase, EC 1.1.1.1
   NAD + (2-Naphthyl)methanol <-> H+ + NADH + 2-Naphthaldehyde  (cytosol)
   Genes: CP022479_1_1990 or CP022479_1_856

18. Trichloroethanol:NAD+ oxidoreductase, EC 1.1.1.1
   H+ + NADH + Chloral hydrate -> H2O + NAD + Trichloroethanol  (cytosol)
   Genes: CP022479_1_1990 or CP022479_1_856

19. alcophosphamide:NAD+ oxidoreductase, EC 1.1.1.1
   H+ + NADH + Aldophosphamide <-> NAD + Alcophosphamide  (cytosol)
   Genes: CP022479_1_1990 or CP022479_1_856

20. 2-phenyl-1,3-propanediol monocarbamate:NAD+ oxidoreductase, EC 1.1.1.1
   NAD + 2-Phenyl-1,3-propanediol monocarbamate <-> H+ + NADH + 3-Carbamoyl-2-phenylpropionaldehyde  (cytosol)
   Genes: CP022479_1_1990 or CP022479_1_856

21. 4-hydroxy-5-phenyltetrahydro-1,3-oxazin-2-one:NAD+ oxidoreductase, EC 1.1.1.1
   NAD + 4-Hydroxy-5-phenyltetrahydro-1,3-oxazin-2-one <-> H+ + NADH + 5-Phenyl-1,3-oxazinane-2,4-dione  (cytosol)
   Genes: CP022479_1_1990 or CP022479_1_856

22. trans-3-Chloro-2-propene-1-ol:NAD+ oxidoreductase, EC 1.1.1.1
   NAD + trans-3-Chloro-2-propene-1-ol <-> H+ + NADH + 3-Chloroallyl aldehyde  (cytosol)
   Genes: CP022479_1_1990 or CP022479_1_856

23. cis-3-Chloro-2-propene-1-ol:NAD+ oxidoreductase, EC 1.1.1.1
   NAD + cis-3-Chloro-2-propene-1-ol <-> H+ + NADH + cis-3-Chloroallyl aldehyde  (cytosol)
   Genes: CP022479_1_1990 or CP022479_1_856

Genes: CP022479_1_2006, CP022479_1_1990, CP022479_1_856, CP022479_1_2804

Subsystem: (S)-propane-1,2-diol degradation